Primary amine metabolism in Salmonella enterica subsp enterica serovar Agona str SH08SF124
Subsystem of AGORA2 Salmonella enterica subsp enterica serovar Agona str SH08SF124, a genome-scale metabolic model of Salmonella enterica subsp enterica serovar Agona str SH08SF124, version 2.01. It holds 3 reactions and 3 genes.

1. Octopamine hydro-lyase (deaminating) (OPMNHL)
   p-Hydroxyphenylethanolamine <-> (4-hydroxyphenyl)acetaldehyde + Ammonium  (cytosol)
   Genes: WP_001530644.1 or F514_RS30890

2. NADH:trimethylamine-N-oxide oxidoreductase, irreversible (FTMAORi)
   Flavin adenine dinucleotide oxidized + Water + trimethylamine -> Flavin adenine dinucleotide reduced + proton + Trimethylamine N-oxide  (cytosol)
   Genes: F514_RS36685

3. NADH:trimethylamine-N-oxide oxidorductase, irreversible (NTMAORi)
   2 proton + Nicotinamide adenine dinucleotide - reduced + Trimethylamine N-oxide -> Water + Nicotinamide adenine dinucleotide + trimethylamine  (cytosol)
   Genes: F514_RS36685

Genes: F514_RS36685, WP_001530644.1, F514_RS30890